One subsystem of 1491.662 (emmamglass/PATHGENN), a genome-scale metabolic model of Clostridium botulinum: 10 reactions and 12 genes.
The model file names no subsystems; reactions are grouped by the subsystem or pathway that their identifiers have in BiGG, VMH, KEGG or MetaCyc, so a group may be only a fragment of its pathway.
Gene identifiers with a prefix, such as ntm:BTDUT50_04865, appear to be sequence matches in KEGG and can belong to other species.

1. 5-amino-6-(5-phosphoribitylamino)uracil phosphatase, EC 3.1.3.-, 3.1.3.104
   5-Amino-6--5-phosphoribitylaminouracil + H2O => 4--1-D-Ribitylamino-5-aminouracil + Phosphate  (cytosol)
   Genes: ntm:BTDUT50_04865 or plv:ERIC2_c29870 or spet:CEP67_06925 or bht:DIC78_13130 or erm:EYR00_04730

2. 5-amino-6-(D-ribitylamino)uracil butanedionetransferase, EC 2.5.1.78
   4--1-D-Ribitylamino-5-aminouracil + 3-4-dihydroxy-2-butanone4-phosphate => 6-7-Dimethyl-8--1-D-ribityllumazine + 2 H2O + Phosphate + H+  (cytosol)
   Genes: cbo:CBO2863

3. 6,7-Dimethyl-8-(1-D-ribityl)lumazine:6,7-dimethyl-8-(1-D-ribityl), EC 2.5.1.9
   H+ + 2 6-7-Dimethyl-8--1-D-ribityllumazine => Riboflavin + 4--1-D-Ribitylamino-5-aminouracil  (cytosol)
   Genes: cbj:H04402_02955

4. ATP:riboflavin 5'-phosphotransferase, EC 2.7.1.26
   Riboflavin + ATP <=> ADP + FMN  (cytosol)
   Genes: cby:CLM_2707 or clo:HMPREF0868_0253 or sbr:SY1_23010

5. ATP:FMN adenylyltransferase, EC 2.7.7.2
   ATP + FMN => PPi + FAD  (cytosol)
   Genes: cby:CLM_2707 or clo:HMPREF0868_0253 or sbr:SY1_23010

6. Fmn Hydrolase, EC 3.1.3.-, 3.1.3.102, 3.1.3.2
   H2O + FMN => Phosphate + H+ + Riboflavin  (cytosol)
   Genes: spet:CEP67_06925 or erm:EYR00_04730

7. 3,4-Dihydroxy-2-butanone 4-phosphate synthase, EC 4.1.99.12
   D-Ribulose5-phosphate => 3-4-dihydroxy-2-butanone4-phosphate + Formate + H+  (cytosol)
   Genes: cbo:CBO2864

8. GTP 7,8-8,9-dihydrolase (diphosphate-forming), EC 3.5.4.25
   3 H2O + GTP => 2,5-Diamino-6-(5'-phosphoribosylamino)-4-pyrimidineone + PPi + Formate + 3 H+  (cytosol)
   Genes: cbo:CBO2864

9. 2,5-Diamino-6-hydroxy-4-(5-phosphoribosylamino)-pyrimidine 2-aminohydrolase, EC 3.5.4.26
   H2O + H+ + 2,5-Diamino-6-(5'-phosphoribosylamino)-4-pyrimidineone => 5-Amino-6--5-phosphoribosylaminouracil + NH3  (cytosol)
   Genes: cbj:H04402_02956

10. 5-Amino-6-(5-Phosphoribitylamino)Uracil:Nadp+ 1'-Oxidoreductase, EC 1.1.1.193
   NADP + 5-Amino-6--5-phosphoribitylaminouracil <=> NADPH + H+ + 5-Amino-6--5-phosphoribosylaminouracil  (cytosol)
   Genes: cbj:H04402_02956

Genes: ntm:BTDUT50_04865, plv:ERIC2_c29870, spet:CEP67_06925, bht:DIC78_13130, erm:EYR00_04730, cby:CLM_2707, clo:HMPREF0868_0253, sbr:SY1_23010, cbo:CBO2864, cbj:H04402_02956, cbo:CBO2863, cbj:H04402_02955

Subsystem: Riboflavin metabolism